A KEGG organism pathway
Organism: Chlamydia trachomatis C/TW-3 (Prokaryotes > Bacteria > Chlamydiota > Chlamydia)
The steps and any description are KEGG's general ones. This genome's genes are matched to them by orthology.

## Reaction sequence 1
(1) ADP => dADP. dADP + Thioredoxin disulfide + H2O <=> Thioredoxin + ADP (R02017, EC 1.17.4.1). Catalysed by ribonucleoside-diphosphate reductase alpha chain: CTW3_04645; ribonucleoside-diphosphate reductase beta chain: CTW3_04650.
(2) dADP <=> dATP. ATP + dADP <=> ADP + dATP (R01137, EC 2.7.4.6). Catalysed by nucleoside-diphosphate kinase: ndk (CTW3_02790).
(3) New starting compound: GDP => dGDP. dGDP + Thioredoxin disulfide + H2O <=> GDP + Thioredoxin (R02019, EC 1.17.4.1). Catalysed by ribonucleoside-diphosphate reductase alpha chain: CTW3_04645; ribonucleoside-diphosphate reductase beta chain: CTW3_04650.
(4) dGDP <=> dGTP. ATP + dGDP <=> ADP + dGTP (R01857, EC 2.7.4.6). Catalysed by nucleoside-diphosphate kinase: ndk.
(5) New starting compound: CDP => dCDP. dCDP + Thioredoxin disulfide + H2O <=> Thioredoxin + CDP (R02024, EC 1.17.4.1). Catalysed by ribonucleoside-diphosphate reductase alpha chain: CTW3_04645; ribonucleoside-diphosphate reductase beta chain: CTW3_04650.
(6) dCDP => dCTP. ATP + dCDP <=> ADP + dCTP (R02326, EC 2.7.4.6). Catalysed by nucleoside-diphosphate kinase: ndk.
(7) New starting compound: UDP => dUDP. dUDP + Thioredoxin disulfide + H2O <=> Thioredoxin + UDP (R02018, EC 1.17.4.1). Catalysed by ribonucleoside-diphosphate reductase alpha chain: CTW3_04645; ribonucleoside-diphosphate reductase beta chain: CTW3_04650.
(8) dUDP => dUTP. ATP + dUDP <=> ADP + dUTP (R02331, EC 2.7.4.6). Catalysed by nucleoside-diphosphate kinase: ndk.

## Reaction sequence 2 (genes listed for only part of it)
(1) AMP => IMP. Reaction R00181. No gene is listed for this step.
(2) IMP => Inosine. IMP + H2O <=> Inosine + Orthophosphate (R01126, EC 3.1.3.5). Catalysed by 5'/3'-nucleotidase: CTW3_01175.
(3) From the substrate of step 1: AMP => Adenosine. AMP + H2O <=> Adenosine + Orthophosphate (R00183, EC 3.1.3.5). Catalysed by 5'/3'-nucleotidase: CTW3_01175.
(4) Adenosine => Inosine. Adenosine + H2O <=> Inosine + Ammonia (R01560, EC 3.5.4.4). Catalysed by purine-nucleoside/S-methyl-5'-thioadenosine phosphorylase / adenosine deaminase: CTW3_00305.
(5) Inosine <=> Hypoxanthine. Inosine + Orthophosphate <=> Hypoxanthine + alpha-D-Ribose 1-phosphate (R01863, EC 2.4.2.1). Catalysed by purine-nucleoside/S-methyl-5'-thioadenosine phosphorylase / adenosine deaminase: CTW3_00305.
(6) Hypoxanthine => Xanthine. Reaction R01768 or R01769. No gene is listed for this step.
(7) Xanthine => Urate. Reaction R02103 or R02107. No gene is listed for this step.

## Reaction sequence 3 (genes listed for only part of it)
(1) IMP => N6-(1,2-Dicarboxyethyl)-AMP. Reaction R01135. No gene is listed for this step.
(2) N6-(1,2-Dicarboxyethyl)-AMP => AMP. Reaction R01083. No gene is listed for this step.
(3) AMP <=> ADP. ATP + AMP <=> 2 ADP (R00127, EC 2.7.4.3). Catalysed by adenylate kinase: CTW3_00685.
(4) ADP <=> ATP. ATP + NDP <=> ADP + Nucleoside triphosphate (R00331, EC 2.7.4.6). Catalysed by nucleoside-diphosphate kinase: ndk.

## Reaction sequence 4 (genes listed for only part of it)
(1) IMP => Xanthosine 5'-phosphate. Reaction R01130. No gene is listed for this step.
(2) Xanthosine 5'-phosphate => GMP. Reaction R01230 or R01231. No gene is listed for this step.
(3) GMP <=> GDP. ATP + GMP <=> ADP + GDP (R00332, EC 2.7.4.8). Catalysed by guanylate kinase: CTW3_00160.
(4) GDP <=> GTP. ATP + GDP <=> ADP + GTP (R00330, EC 2.7.4.6). Catalysed by nucleoside-diphosphate kinase: ndk.

## Reaction sequence 5 (genes listed for only part of it)
(1) GMP => Guanosine. GMP + H2O <=> Guanosine + Orthophosphate (R01227, EC 3.1.3.5). Catalysed by 5'/3'-nucleotidase: CTW3_01175.
(2) Guanosine <=> Guanine. Guanosine + Orthophosphate <=> Guanine + alpha-D-Ribose 1-phosphate (R02147, EC 2.4.2.1). Catalysed by purine-nucleoside/S-methyl-5'-thioadenosine phosphorylase / adenosine deaminase: CTW3_00305.
(3) Guanine => Xanthine. Reaction R01676. No gene is listed for this step.
(4) Xanthine => Urate. Reaction R02103 or R02107. No gene is listed for this step.

## Further reactions
* AMP => Adenine. AMP + H2O <=> Adenine + D-Ribose 5-phosphate (R00182, EC 3.2.2.4). Catalysed by AMP nucleosidase: CTW3_04215.
* dAMP <=> dADP. ATP + dAMP <=> ADP + dADP (R01547, EC 2.7.4.3). Catalysed by adenylate kinase: CTW3_00685.
* dAMP <=> Deoxyadenosine. dAMP + H2O <=> Deoxyadenosine + Orthophosphate (R02088, EC 3.1.3.5). Catalysed by 5'/3'-nucleotidase: CTW3_01175.
* Adenosine <=> Adenine. Adenosine + Orthophosphate <=> Adenine + alpha-D-Ribose 1-phosphate (R01561, EC 2.4.2.1). Catalysed by purine-nucleoside/S-methyl-5'-thioadenosine phosphorylase / adenosine deaminase: CTW3_00305.
* Xanthosine 5'-phosphate => Xanthosine. Xanthosine 5'-phosphate + H2O <=> Xanthosine + Orthophosphate (R02719, EC 3.1.3.5). Catalysed by 5'/3'-nucleotidase: CTW3_01175.
* dGTP => dGMP. dGTP + H2O <=> dGMP + Diphosphate (R01855, EC 3.6.1.-). Catalysed by XTP/dITP diphosphohydrolase: CTW3_03340.
* dGMP <=> Deoxyguanosine. dGMP + H2O <=> Deoxyguanosine + Orthophosphate (R01968, EC 3.1.3.5). Catalysed by 5'/3'-nucleotidase: CTW3_01175.
* dGMP <=> dGDP. ATP + dGMP <=> ADP + dGDP (R02090, EC 2.7.4.8). Catalysed by guanylate kinase: CTW3_00160.
* dZMP => dZDP. dZMP + ATP <=> dZDP + ADP (R12852, EC 2.7.4.8). Catalysed by guanylate kinase: CTW3_00160.
* dZDP => dZTP. dZDP + ATP <=> dZTP + ADP (R12853, EC 2.7.4.6). Catalysed by nucleoside-diphosphate kinase: ndk.
* IDP <=> ITP. ATP + IDP <=> ADP + ITP (R00722, EC 2.7.4.6). Catalysed by nucleoside-diphosphate kinase: ndk.
* ITP => IMP. ITP + H2O <=> IMP + Diphosphate (R00720, EC 3.6.1.66). Catalysed by XTP/dITP diphosphohydrolase: CTW3_03340.
* XTP => Xanthosine 5'-phosphate. XTP + H2O <=> Xanthosine 5'-phosphate + Diphosphate (R02720, EC 3.6.1.66). Catalysed by XTP/dITP diphosphohydrolase: CTW3_03340.
* dIDP <=> dITP. ATP + dIDP <=> ADP + dITP (R03530, EC 2.7.4.6). Catalysed by nucleoside-diphosphate kinase: ndk.
* dITP => 2'-Deoxyinosine 5'-phosphate. dITP + H2O <=> 2'-Deoxyinosine 5'-phosphate + Diphosphate (R03531, EC 3.6.1.66). Catalysed by XTP/dITP diphosphohydrolase: CTW3_03340.
* 3'-AMP => Adenosine. 3'-AMP + H2O <=> Adenosine + Orthophosphate (R01562, EC 3.1.3.6). Catalysed by 5'/3'-nucleotidase: CTW3_01175.
* Guanosine 3'-phosphate => Guanosine. Guanosine 3'-phosphate + H2O <=> Guanosine + Orthophosphate (R02148, EC 3.1.3.6). Catalysed by 5'/3'-nucleotidase: CTW3_01175.

This pathway is Purine metabolism - Chlamydia trachomatis C/TW-3.
KEGG pathway ctct00230
Class: Metabolism > Nucleotide metabolism

## Modules complete in this genome
* Deoxyribonucleotide biosynthesis, ADP/GDP/CDP/UDP => dATP/dGTP/dCTP/dUTP (M00053)
